SRR9222173.asm1 (Gibbons-Lab/2021_microbiome_course_data): Transport of unknown mechanism
Organism: an organism or community that the file does not name
3 reactions and 1 gene.
The model file names no subsystems; reactions are grouped by the subsystem or pathway that their identifiers have in BiGG, VMH, KEGG or MetaCyc, so a group may be only a fragment of its pathway.

reaction | equation | compartment | EC | gene rule | PMID
BTNTe: Release of biotin across the basolatral membrane | Biotin [cytosol] <-> Biotin [extracellular space] | several | - | - | -
HAMt | Hydroxylamine [extracellular space] -> Hydroxylamine [cytosol] | several | - | - | -
PIt: Inorganic phosphate exchange, diffusion | Phosphate [cytosol] -> Phosphate [extracellular space] | several | - | k141_48_107 | -